L-arginine biosynthesis I (via L-ornithine) in an organism or community that the file does not name
Subsystem of Model Exported from COBRA Toolbox (duartetorreserick/Genome-scale_metabolic_reconstruction), a genome-scale metabolic model of an organism or community that the file does not name. It holds 8 reactions and 15 genes.
The model file names no subsystems; reactions are grouped by the subsystem or pathway that their identifiers have in BiGG, VMH, KEGG or MetaCyc, so a group may be only a fragment of its pathway.

reaction | equation | compartment | EC | gene rule | PMID
L-Citrulline:L-aspartate ligase (AMP-forming) | ATP + L-citrulline + L-aspartate => H+ + AMP + diphosphate + L-arginino-succinate | cytosol | 6.3.4.5 | G_PHVUL.003G209766 [PHVUL.003G209766] or G_PHVUL.003G209832 [PHVUL.003G209832] | -
N-(L-Argininosuccinate) arginie-lyase | L-arginino-succinate => fumarate + L-arginine | cytosol | 4.3.2.1 | G_PHVUL.009G036600 [PHVUL.009G036600] or G_PHVUL.002G296600 [PHVUL.002G296600] | -
Carbon-dioxide:L-glutamine amido-ligase (ADP-forming, | H2O + 2 ATP + hydrogencarbonate + L-glutamine => 2 H+ + 2 ADP + phosphate + L-glutamate + carbamoyl phosphate | cytosol | 6.3.5.5 | G_PHVUL.009G147600 [PHVUL.009G147600] or G_PHVUL.005G137400 [PHVUL.005G137400] | -
N2-Acetyl-L-ornithine:2-oxoglutarate aminotransferase | L-glutamate + N-acetyl-L-glutamate 5-semialdehyde => 2-oxoglutarate + N-acetyl-L-ornithine | cytosol | 2.6.1.11 | G_PHVUL.006G002000 [PHVUL.006G002000] | -
N2-Acetyl-L-ornithine amidohydrolase | H2O + N-acetyl-L-ornithine => L-ornithine + acetate | cytosol | 3.5.1.16 | G_PHVUL.002G007200 [PHVUL.002G007200] | -
Acetyl-CoA:L-glutamate N-acetyltransferase | acetyl-CoA + L-glutamate => H+ + CoA + N-acetyl-L-glutamate | cytosol | 2.3.1.1 | G_PHVUL.003G234400 [PHVUL.003G234400] or G_PHVUL.008G259100 [PHVUL.008G259100] or G_PHVUL.007G158000 [PHVUL.007G158000] or G_PHVUL.006G098000 [PHVUL.006G098000] or G_PHVUL.002G010200 [PHVUL.002G010200] | -
ATP:N-acetyl-L-glutamate 5-phosphotransferase | ATP + N-acetyl-L-glutamate => ADP + N-acetylglutamyl-phosphate | cytosol | 2.7.2.8 | G_PHVUL.009G099600 [PHVUL.009G099600] | -
N-Acetyl-L-glutamate-5-semialdehyde:NADP+ 5-oxidoreductase | H+ + NADPH + N-acetylglutamyl-phosphate => phosphate + NADP+ + N-acetyl-L-glutamate 5-semialdehyde | cytosol | 1.2.1.38 | G_PHVUL.003G012000 [PHVUL.003G012000] | -

Genes: G_PHVUL.002G007200, G_PHVUL.009G036600, G_PHVUL.002G296600, G_PHVUL.006G002000, G_PHVUL.003G209766, G_PHVUL.003G209832, G_PHVUL.003G234400, G_PHVUL.008G259100, G_PHVUL.007G158000, G_PHVUL.006G098000, G_PHVUL.002G010200, G_PHVUL.003G012000, G_PHVUL.009G147600, G_PHVUL.005G137400, G_PHVUL.009G099600